# Cardiolipin Biosynthesis CL(15:0/18:1(11Z)/18:3(9Z,12Z,15Z)/20:1(11Z)) (SMP0098078, PW099101)

Organism: Drosophila melanogaster
Category: Metabolite Pathway / Metabolic

## Reactions and transport
1. NADH + Dihydroxyacetone phosphate + Hydrogen Ion => NAD + Glycerol 3-phosphate; catalysed by Glycerol-3-phosphate dehydrogenase [NAD(+)], cytoplasmic (Gpdh)
2. Pentadecanoyl-CoA + Glycerol 3-phosphate => Coenzyme A + LPA(15:0/0:0); catalysed by BcDNA.GH07066 (mino)
3. LPA(15:0/0:0) + cis-Vaccenoyl-CoA => Coenzyme A + PA(15:0/18:1(11Z)); catalysed by 1-acyl-sn-glycerol-3-phosphate acyltransferase (Agpat1)
4. Transport: PA(15:0/18:1(11Z)) [Mitochondrial Outer Membrane] => PA(15:0/18:1(11Z)) [Mitochondrial Inner Membrane]
5. Cytidine triphosphate + PA(15:0/18:1(11Z)) => Pyrophosphate + CDP-DG(15:0/18:1(11Z)); catalysed by Phosphatidate cytidylyltransferase (CdsA-RA); EC 2.7.7.41
6. Glycerol 3-phosphate + CDP-DG(15:0/18:1(11Z)) => Cytidine monophosphate + PGP(15:0/18:1(11Z)); catalysed by CDP-diacylglycerol--glycerol-3-phosphate 3-phosphatidyltransferase (PL D); EC 2.7.8.5
7. Water + PGP(15:0/18:1(11Z)) => PG(15:0/18:1(11Z)) + Phosphate; catalysed by Phosphatidylglycerophosphatase and protein-tyrosine phosphatase 1 (PTPMT1)
8. CDP-DG(18:3(9Z,12Z,15Z)/20:1(11Z)) + PG(15:0/18:1(11Z)) => Cytidine monophosphate + CL(15:0/18:1(11Z)/18:3(9Z,12Z,15Z)/20:1(11Z)); catalysed by Probable cardiolipin synthase (CMP-forming) (CLS)

## Linked pathways
Glycolysis via Dihydroxyacetone phosphate

## Proteins
Phosphatidate cytidylyltransferase (CdsA-RA, B6IDT4); BcDNA.GH07066 (mino, Q9Y137); 1-acyl-sn-glycerol-3-phosphate acyltransferase (Agpat1, Q9VYJ4); Glycerol-3-phosphate dehydrogenase [NAD(+)], cytoplasmic (Gpdh, Q9VML0); CDP-diacylglycerol--glycerol-3-phosphate 3-phosphatidyltransferase (PL D, Q9VE36); Phosphatidylglycerophosphatase and protein-tyrosine phosphatase 1 (PTPMT1, Q9VCI6); Probable cardiolipin synthase (CMP-forming) (CLS, Q9VBN4)

## Metabolites
CDP-DG(15:0/18:1(11Z)); CDP-DG(18:3(9Z,12Z,15Z)/20:1(11Z)); CL(15:0/18:1(11Z)/18:3(9Z,12Z,15Z)/20:1(11Z)); Coenzyme A; Cytidine monophosphate; Cytidine triphosphate; Dihydroxyacetone phosphate; Glycerol 3-phosphate; Hydrogen Ion; LPA(15:0/0:0); NAD; NADH; PA(15:0/18:1(11Z)); PG(15:0/18:1(11Z)); PGP(15:0/18:1(11Z)); Pentadecanoyl-CoA; Phosphate; Pyrophosphate; Water; cis-Vaccenoyl-CoA

## Summary
Cardiolipin (CL) is an important component of the inner mitochondrial membrane where it constitutes about 20% of the total lipid composition. It is essential for the optimal function of numerous enzymes that are involved in mitochondrial energy metabolism (Wikipedia). Cardiolipin biosynthesis occurs mainly in the mitochondria, but there also exists an alternative synthesis route for CDP-diacylglycerol that takes place in the endoplasmic reticulum. This second route may supplement this pathway. All membrane-localized enzymes are coloured dark green in the image. First, dihydroxyacetone phosphate (or glycerone phosphate) from glycolysis is used by the cytosolic enzyme glycerol-3-phosphate dehydrogenase [NAD(+)] to synthesize sn-glycerol 3-phosphate. Second, the mitochondrial outer membrane enzyme glycerol-3-phosphate acyltransferase esterifies an acyl-group to the sn-1 position of sn-glycerol 3-phosphate to form 1-acyl-sn-glycerol 3-phosphate (lysophosphatidic acid or LPA). Third, the enzyme 1-acyl-sn-glycerol-3-phosphate acyltransferase converts LPA into phosphatidic acid (PA or 1,2-diacyl-sn-glycerol 3-phosphate) by esterifying an acyl-group to the sn-2 position of the glycerol backbone. PA is then transferred to the inner mitochondrial membrane to continue cardiolipin synthesis. Fourth, magnesium-dependent phosphatidate cytidylyltransferase catalyzes the conversion of PA into CDP-diacylglycerol. Fifth, CDP-diacylglycerol--glycerol-3-phosphate 3-phosphatidyltransferase synthesizes phosphatidylglycerophosphate (PGP). Sixth, phosphatidylglycerophosphatase and protein-tyrosine phosphatase dephosphorylates PGP to form phosphatidylglycerol (PG). Last, cardiolipin synthase catalyzes the synthesis of cardiolipin by transferring a phosphatidyl group from a second CDP-diacylglycerol to PG. It requires a divalent metal cation cofactor.

## References
PMID 21676256, PMID 22409430, PMID 21985965, PMID 10731132, PMID 12537568, PMID 12537572